A KEGG organism pathway
Organism: Listeria monocytogenes WSLC1042 (serotype 4b) (Prokaryotes > Bacteria > Bacilli > Listeria)
Derived from the reference map by orthology, which does not show that the pathway is active here.

Reactions
- UDP-N-acetyl-alpha-D-glucosamine => UDP-N-acetyl-3-(1-carboxyvinyl)-D-glucosamine. Phosphoenolpyruvate + UDP-N-acetyl-alpha-D-glucosamine <=> UDP-N-acetyl-3-(1-carboxyvinyl)-D-glucosamine + Orthophosphate (R00660, EC 2.5.1.7). Catalysed by UDP-N-acetylglucosamine 1-carboxyvinyltransferase: AX24_10575, AX24_10710.
- UDP-N-acetyl-3-(1-carboxyvinyl)-D-glucosamine => UDP-N-acetylmuramate. UDP-N-acetylmuramate + NAD+ <=> UDP-N-acetyl-3-(1-carboxyvinyl)-D-glucosamine + NADH + H+ (R03191, EC 1.3.1.98). Catalysed by UDP-N-acetylmuramate dehydrogenase: murB (AX24_04585).
- UDP-N-acetylmuramate => UDP-N-acetylmuramoyl-L-alanine. ATP + UDP-N-acetylmuramate + L-Alanine <=> ADP + Orthophosphate + UDP-N-acetylmuramoyl-L-alanine (R03193, EC 6.3.2.8). Catalysed by UDP-N-acetylmuramate--alanine ligase: AX24_05565.
- UDP-N-acetylmuramoyl-L-alanine => UDP-N-acetylmuramoyl-L-alanyl-D-glutamate. ATP + UDP-N-acetylmuramoyl-L-alanine + D-Glutamate <=> ADP + Orthophosphate + UDP-N-acetylmuramoyl-L-alanyl-D-glutamate (R02783, EC 6.3.2.9). Catalysed by UDP-N-acetylmuramoylalanine--D-glutamate ligase: murD (AX24_07995).
- UDP-N-acetylmuramoyl-L-alanyl-gamma-D-glutamyl-L-lysine + D-Alanyl-D-alanine => UDPMurNAc(oyl-L-Ala-D-gamma-Glu-L-Lys-D-Ala-D-Ala). ATP + UDP-N-acetylmuramoyl-L-alanyl-gamma-D-glutamyl-L-lysine + D-Alanyl-D-alanine <=> ADP + Orthophosphate + UDPMurNAc(oyl-L-Ala-D-gamma-Glu-L-Lys-D-Ala-D-Ala) (R04573, EC 6.3.2.10). Catalysed by UDP-N-acetylmuramoyl-tripeptide--D-alanyl-D-alanine ligase: AX24_01615.
- UDPMurNAc(oyl-L-Ala-D-gamma-Glu-L-Lys-D-Ala-D-Ala) + di-trans,poly-cis-Undecaprenyl phosphate => MurAc(oyl-L-Ala-D-gamma-Glu-L-Lys-D-Ala-D-Ala)-diphospho-undecaprenol. UDPMurNAc(oyl-L-Ala-D-gamma-Glu-L-Lys-D-Ala-D-Ala) + di-trans,poly-cis-Undecaprenyl phosphate <=> UMP + MurAc(oyl-L-Ala-D-gamma-Glu-L-Lys-D-Ala-D-Ala)-diphospho-undecaprenol (R05629, EC 2.7.8.13). Catalysed by phospho-N-acetylmuramoyl-pentapeptide-transferase: AX24_08005.
- MurAc(oyl-L-Ala-D-gamma-Glu-L-Lys-D-Ala-D-Ala)-diphospho-undecaprenol => Undecaprenyl-diphospho-N-acetylmuramoyl-(N-acetylglucosamine)-L-alanyl-gamma-D-glutamyl-L-lysyl-D-alanyl-D-alanine. MurAc(oyl-L-Ala-D-gamma-Glu-L-Lys-D-Ala-D-Ala)-diphospho-undecaprenol + UDP-N-acetyl-alpha-D-glucosamine <=> Undecaprenyl-diphospho-N-acetylmuramoyl-(N-acetylglucosamine)-L-alanyl-gamma-D-glutamyl-L-lysyl-D-alanyl-D-alanine + UDP (R05662, EC 2.4.1.227). Catalysed by UDP-N-acetylglucosamine--N-acetylmuramyl-(pentapeptide) pyrophosphoryl-undecaprenol N-acetylglucosamine transferase: AX24_07990.
- UDP-N-acetylmuramoyl-L-alanyl-D-glutamate => UDP-N-acetylmuramoyl-L-alanyl-gamma-D-glutamyl-meso-2,6-diaminopimelate. ATP + UDP-N-acetylmuramoyl-L-alanyl-D-glutamate + meso-2,6-Diaminoheptanedioate <=> ADP + Orthophosphate + UDP-N-acetylmuramoyl-L-alanyl-gamma-D-glutamyl-meso-2,6-diaminopimelate (R02788, EC 6.3.2.13). Catalysed by UDP-N-acetylmuramoyl-L-alanyl-D-glutamate--2,6-diaminopimelate ligase: AX24_08010.
- UDP-N-acetylmuramoyl-L-alanyl-gamma-D-glutamyl-meso-2,6-diaminopimelate + D-Alanyl-D-alanine => UDP-N-acetylmuramoyl-L-alanyl-D-glutamyl-6-carboxy-L-lysyl-D-alanyl-D-alanine. ATP + UDP-N-acetylmuramoyl-L-alanyl-gamma-D-glutamyl-meso-2,6-diaminopimelate + D-Alanyl-D-alanine <=> ADP + Orthophosphate + UDP-N-acetylmuramoyl-L-alanyl-D-glutamyl-6-carboxy-L-lysyl-D-alanyl-D-alanine (R04617, EC 6.3.2.10). Catalysed by UDP-N-acetylmuramoyl-tripeptide--D-alanyl-D-alanine ligase: AX24_01615.
- UDP-N-acetylmuramoyl-L-alanyl-D-glutamyl-6-carboxy-L-lysyl-D-alanyl-D-alanine + di-trans,poly-cis-Undecaprenyl phosphate => Undecaprenyl-diphospho-N-acetylmuramoyl-L-alanyl-D-glutamyl-meso-2,6-diaminopimeloyl-D-alanyl-D-alanine. UDP-N-acetylmuramoyl-L-alanyl-D-glutamyl-6-carboxy-L-lysyl-D-alanyl-D-alanine + di-trans,poly-cis-Undecaprenyl phosphate <=> UMP + Undecaprenyl-diphospho-N-acetylmuramoyl-L-alanyl-D-glutamyl-meso-2,6-diaminopimeloyl-D-alanyl-D-alanine (R05630, EC 2.7.8.13). Catalysed by phospho-N-acetylmuramoyl-pentapeptide-transferase: AX24_08005.
- Undecaprenyl-diphospho-N-acetylmuramoyl-L-alanyl-D-glutamyl-meso-2,6-diaminopimeloyl-D-alanyl-D-alanine => Undecaprenyl-diphospho-N-acetylmuramoyl-(N-acetylglucosamine)-L-alanyl-D-glutamyl-meso-2,6-diaminopimeloyl-D-alanyl-D-alanine. Undecaprenyl-diphospho-N-acetylmuramoyl-L-alanyl-D-glutamyl-meso-2,6-diaminopimeloyl-D-alanyl-D-alanine + UDP-N-acetyl-alpha-D-glucosamine <=> Undecaprenyl-diphospho-N-acetylmuramoyl-(N-acetylglucosamine)-L-alanyl-D-glutamyl-meso-2,6-diaminopimeloyl-D-alanyl-D-alanine + UDP (R05032, EC 2.4.1.227). Catalysed by UDP-N-acetylglucosamine--N-acetylmuramyl-(pentapeptide) pyrophosphoryl-undecaprenol N-acetylglucosamine transferase: AX24_07990.
- UDP-N-acetyl-3-(1-carboxyvinyl)-D-glucosamine => UDP-N-acetylmuramate. UDP-N-acetylmuramate + NADP+ <=> UDP-N-acetyl-3-(1-carboxyvinyl)-D-glucosamine + NADPH + H+ (R03192, EC 1.3.1.98). Catalysed by UDP-N-acetylmuramate dehydrogenase: murB.
- D-Alanine <=> D-Alanyl-D-alanine. ATP + 2 D-Alanine <=> ADP + Orthophosphate + D-Alanyl-D-alanine (R01150, EC 6.3.2.4). Catalysed by D-alanine-D-alanine ligase: ddl (AX24_01610).
- di-trans,poly-cis-Undecaprenol => di-trans,poly-cis-Undecaprenyl phosphate. ATP + di-trans,poly-cis-Undecaprenol <=> ADP + di-trans,poly-cis-Undecaprenyl phosphate (R05626, EC 2.7.1.66). Catalysed by undecaprenol kinase: AX24_04810.
- trans,trans-Farnesyl diphosphate => di-trans,poly-cis-Undecaprenyl diphosphate. trans,trans-Farnesyl diphosphate + 8 Isopentenyl diphosphate <=> di-trans,poly-cis-Undecaprenyl diphosphate + 8 Diphosphate (R06447, EC 2.5.1.31). Catalysed by undecaprenyl diphosphate synthase: AX24_04030.

Other genes on the map
- AX24_04680: penicillin-binding protein [K21465]
- AX24_07040: D-alanyl-D-alanine carboxypeptidase [K07260; EC 3.4.17.14]
- AX24_08015: penicillin-binding protein [K08724]
- AX24_09245: penicillin-binding protein [K12555; EC 2.4.99.28, 3.4.16.4]
- AX24_11910: D-alanyl-D-alanine carboxypeptidase [K07258; EC 3.4.16.4]

Compounds on the reference map, across all species
UDP-N-acetyl-alpha-D-glucosamine; D-Alanine; trans,trans-Farnesyl diphosphate; UDP-N-acetylmuramoyl-L-alanyl-D-glutamate; D-Alanyl-D-alanine; UDP-N-acetylmuramate; UDP-N-acetylmuramoyl-L-alanine; di-trans,poly-cis-Undecaprenyl diphosphate; UDP-N-acetyl-3-(1-carboxyvinyl)-D-glucosamine; UDPMurNAc(oyl-L-Ala-D-gamma-Glu-L-Lys-D-Ala-D-Ala); MurAc(oyl-L-Ala-D-gamma-Glu-L-Lys-D-Ala-D-Ala)-diphospho-undecaprenol; UDP-N-acetylmuramoyl-L-alanyl-gamma-D-glutamyl-meso-2,6-diaminopimelate; UDP-N-acetylmuramoyl-L-alanyl-D-glutamyl-6-carboxy-L-lysyl-D-alanyl-D-alanine; UDP-N-acetylmuramoyl-L-alanyl-gamma-D-glutamyl-L-lysine; Undecaprenyl-diphospho-N-acetylmuramoyl-(N-acetylglucosamine)-L-alanyl-gamma-D-glutamyl-L-lysyl-D-alanyl-D-alanine; Undecaprenyl-diphospho-N-acetylmuramoyl-(N-acetylglucosamine)-L-alanyl-D-isoglutaminyl-L-lysyl-D-alanyl-D-alanine; Undecaprenyl-diphospho-N-acetylmuramoyl-(N-acetylglucosamine)-L-alanyl-D-isoglutaminyl-L-lysyl-(glycyl)5-D-alanyl-D-alanine; Crosslinked peptidoglycan; Undecaprenyl-diphospho-N-acetylmuramoyl-L-alanyl-D-glutamyl-meso-2,6-diaminopimeloyl-D-alanyl-D-alanine; Undecaprenyl-diphospho-N-acetylmuramoyl-(N-acetylglucosamine)-L-alanyl-D-glutamyl-meso-2,6-diaminopimeloyl-D-alanyl-D-alanine; Undecaprenyl-diphospho-N-acetylmuramoyl-(N-acetylglucosamine)-L-alanyl-D-isoglutaminyl-L-lysyl-(glycyl)-D-alanyl-D-alanine; Undecaprenyl-diphospho-N-acetylmuramoyl-(N-acetylglucosamine)-L-alanyl-D-isoglutaminyl-L-lysyl-(glycyl)3-D-alanyl-D-alanine; Undecaprenyl-diphospho-N-acetylmuramoyl-(N-acetylglucosamine)-L-alanyl-gamma-D-glutamyl-L-lysyl-(L-alanyl-L-alanyl)-D-alanyl-D-alanine; Undecaprenyl-diphospho-N-acetylmuramoyl-(N-acetylglucosamine)-L-alanyl-gamma-D-glutamyl-L-lysyl-(L-alanyl)-D-alanyl-D-alanine; di-trans,poly-cis-Undecaprenyl phosphate; di-trans,poly-cis-Undecaprenol; UDP-N-acetyl-alpha-D-muramoyl-L-alanyl-L-glutamate

The pathway described above: Peptidoglycan biosynthesis - Listeria monocytogenes WSLC1042 (serotype 4b)
KEGG pathway lmox00550
Class: Metabolism > Glycan biosynthesis and metabolism

Peptidoglycan is a macromolecule made of long aminosugar strands cross-linked by short peptides. It forms the cell wall in bacteria surrounding the cytoplasmic membrane. The glycan strands are typically comprised of repeating N-acetylglucosamine (GlcNAc) and N-acetylmuramic acid (MurNAc) disaccharides. Each MurNAc is linked to a peptide of three to five amino acid residues. Disaccharide subunits are first assembled on the cytoplasmic side of the bacterial membrane on a polyisoprenoid anchor (lipid I and II). Polymerization of disaccharide subunits by transglycosylases and cross-linking of glycan strands by transpeptidases occur on the other side of the membrane. Bacterial cell wall biosynthesis inhibitors form a major class of antibiotics.

Related pathways
- D-Amino acid metabolism; Amino sugar and nucleotide sugar metabolism; Terpenoid backbone biosynthesis
